Pathway: Metabolic pathways - Anaeromyxobacter sp. Fw109-5 (part 7 of 7)
KEGG pathway afw01100
Organism: Anaeromyxobacter sp. Fw109-5 (Prokaryotes > Bacteria > Myxococcota > Anaeromyxobacter)
Derived from the reference map by orthology, which does not show that the pathway is active here.

## Further reactions
* Reduced FMN <=> Prenylated FMNH2. Dimethylallyl phosphate + Reduced FMN <=> Prenylated FMNH2 + Orthophosphate (R11225, EC 2.5.1.129). Catalysed by flavin prenyltransferase: Anae109_4205.
* Formaldehyde <=> Formate. Formaldehyde + NAD+ + H2O <=> Formate + NADH + H+ (R00604, EC 1.2.1.46). Catalysed by glutathione-independent formaldehyde dehydrogenase: Anae109_0561.
* Propanoate <=> Propanoyl-CoA. ATP + Propanoate + CoA <=> AMP + Diphosphate + Propanoyl-CoA (R00925, EC 6.2.1.1). Catalysed by acetyl-CoA synthetase: Anae109_1767, Anae109_2586, Anae109_3170, Anae109_3461.
* Propanoate <=> Propanoyl phosphate. ATP + Propanoate <=> ADP + Propanoyl phosphate (R01353, EC 2.7.2.1). Catalysed by acetate kinase: Anae109_1591, Anae109_3099.
* D-Tagatose 6-phosphate <=> D-Tagatose 1,6-bisphosphate. D-Tagatose 6-phosphate + ATP <=> D-Tagatose 1,6-bisphosphate + ADP (R03236, EC 2.7.1.11). Catalysed by ATP-dependent phosphofructokinase / diphosphate-dependent phosphofructokinase: Anae109_1732.
* myo-Inositol 4-phosphate <=> myo-Inositol. myo-Inositol 4-phosphate + H2O <=> myo-Inositol + Orthophosphate (R01186, EC 3.1.3.25). Catalysed by myo-inositol-1(or 4)-monophosphatase: Anae109_3449.
* 1D-myo-Inositol 3-phosphate <=> myo-Inositol. ATP + myo-Inositol <=> ADP + 1D-myo-Inositol 3-phosphate (R07279, EC 2.7.1.64). Catalysed by 1D-myo-inositol 3-kinase: Anae109_2948.
* 3,4-Dihydroxymandelaldehyde <=> 3,4-Dihydroxyphenylethyleneglycol. 3,4-Dihydroxyphenylethyleneglycol + NAD+ <=> 3,4-Dihydroxymandelaldehyde + NADH + H+ (R04880, EC 1.1.1.1). Catalysed by alcohol dehydrogenase: Anae109_2555; alcohol dehydrogenase, propanol-preferring: Anae109_3065, Anae109_4129.
* L-Glutamate 5-semialdehyde <=> L-Glutamate. L-Glutamate 5-semialdehyde + NAD+ + H2O <=> L-Glutamate + NADH + H+ (R00245, EC 1.2.1.88). Catalysed by 1-pyrroline-5-carboxylate dehydrogenase: Anae109_0887.
* sn-Glycerol 3-phosphate <=> Glycerone phosphate. sn-Glycerol 3-phosphate + NAD+ <=> Glycerone phosphate + NADH + H+ (R00842, EC 1.1.1.94). Catalysed by glycerol-3-phosphate dehydrogenase (NAD(P)+): Anae109_4181.
* sn-Glycerol 3-phosphate <=> Glycerone phosphate. sn-Glycerol 3-phosphate + NADP+ <=> Glycerone phosphate + NADPH + H+ (R00844, EC 1.1.1.94). Catalysed by glycerol-3-phosphate dehydrogenase (NAD(P)+): Anae109_4181.
* sn-Glycerol 3-phosphate <=> Glycerol. ATP + Glycerol <=> ADP + sn-Glycerol 3-phosphate (R00847, EC 2.7.1.30). Catalysed by glycerol kinase: Anae109_3566.
* sn-Glycerol 3-phosphate <=> Glycerone phosphate. sn-Glycerol 3-phosphate + FAD <=> Glycerone phosphate + FADH2 (R00848, EC 1.1.5.3). Catalysed by glycerol-3-phosphate dehydrogenase: Anae109_1336; glycerol-3-phosphate dehydrogenase subunit B: Anae109_1337; glycerol-3-phosphate dehydrogenase subunit C: Anae109_0812.
* sn-Glycerol 3-phosphate <=> 1-Acyl-sn-glycerol 3-phosphate. Acyl phosphate + sn-Glycerol 3-phosphate <=> 1-Acyl-sn-glycerol 3-phosphate + Orthophosphate (R12241, EC 2.3.1.275). Catalysed by acyl phosphate:glycerol-3-phosphate acyltransferase: Anae109_4343.
* 1,2-Diacyl-sn-glycerol <=> Phosphatidate. ATP + 1,2-Diacyl-sn-glycerol <=> ADP + Phosphatidate (R02240, EC 2.7.1.107). Catalysed by diacylglycerol kinase (ATP): Anae109_0809.
* Diglucosyldiacylglycerol <=> Glycerophosphoglycoglycerolipid. Phosphatidylglycerol + Diglucosyldiacylglycerol <=> 1,2-Diacyl-sn-glycerol + Glycerophosphoglycoglycerolipid (R05081, EC 2.7.8.20). Catalysed by lipoteichoic acid synthase: Anae109_1028.
* alpha-Kojibiosyldiacylglycerol <=> Glycerophosphoglycoglycerolipid. Phosphatidylglycerol + alpha-Kojibiosyldiacylglycerol <=> 1,2-Diacyl-sn-glycerol + Glycerophosphoglycoglycerolipid (R10849, EC 2.7.8.20). Catalysed by lipoteichoic acid synthase: Anae109_1028.
* CDP-diacylglycerol <=> Phosphatidylglycerophosphate. CDP-diacylglycerol + sn-Glycerol 3-phosphate <=> CMP + Phosphatidylglycerophosphate (R01801, EC 2.7.8.5). Catalysed by CDP-diacylglycerol---glycerol-3-phosphate 3-phosphatidyltransferase: Anae109_3684.
* CDP-diacylglycerol + Phosphatidylglycerol <=> Cardiolipin. Phosphatidylglycerol + CDP-diacylglycerol <=> Cardiolipin + CMP (R02030, EC 2.7.8.41). Catalysed by cardiolipin synthase (CMP-forming): Anae109_1867.
* Cardiolipin <=> Phosphatidylglycerol. 2 Phosphatidylglycerol <=> Cardiolipin + Glycerol (R07390, EC 2.7.8.-). Catalysed by cardiolipin synthase A/B: Anae109_1167, Anae109_3316, Anae109_3435, Anae109_3721, Anae109_4046, Anae109_4391.
* D-Glucose 6-phosphate <=> D-Glucose. ATP + D-Glucose <=> ADP + D-Glucose 6-phosphate (R00299, EC 2.7.1.2). Catalysed by glucokinase: Anae109_0167.
* D-Glucose 6-phosphate <=> D-Fructose 6-phosphate (R00771, EC 5.3.1.9). Catalysed by glucose-6-phosphate isomerase: Anae109_2086.
* D-Glucose 6-phosphate <=> 1D-myo-Inositol 3-phosphate (R07324, EC 5.5.1.4). Catalysed by myo-inositol-1-phosphate synthase: Anae109_2277, Anae109_4291.
* Glutathione <=> Cys-Gly. Glutathione + H2O <=> Cys-Gly + L-Glutamate (R00494, EC 3.4.19.13). Catalysed by gamma-glutamyltranspeptidase / glutathione hydrolase: Anae109_0464.
* Cys-Gly <=> Glycine + L-Cysteine. Cys-Gly + H2O <=> L-Cysteine + Glycine (R00899, EC 3.4.11.1, 3.4.13.-). Catalysed by leucyl aminopeptidase: Anae109_0328; dipeptidase D: Anae109_1744.
* Glutathione <=> (5-L-Glutamyl)-L-amino acid. Glutathione + L-Amino acid <=> Cys-Gly + (5-L-Glutamyl)-L-amino acid (R01262, EC 2.3.2.2). Catalysed by gamma-glutamyltranspeptidase / glutathione hydrolase: Anae109_0464.
* Glutathione <=> R-S-Glutathione. RX + Glutathione <=> Halide + R-S-Glutathione (R03522, EC 2.5.1.18). Catalysed by glutathione S-transferase: Anae109_0359, Anae109_3464, Anae109_3509.
* R-S-Glutathione <=> R-S-Cysteinylglycine. R-S-Glutathione + H2O <=> R-S-Cysteinylglycine + L-Glutamate (R03916, EC 2.3.2.2). Catalysed by gamma-glutamyltranspeptidase / glutathione hydrolase: Anae109_0464.
* R-S-Cysteinylglycine <=> S-Substituted L-cysteine. R-S-Cysteinylglycine + H2O <=> S-Substituted L-cysteine + Glycine (R04951, EC 3.4.11.1, 3.4.13.-). Catalysed by leucyl aminopeptidase: Anae109_0328; dipeptidase D: Anae109_1744.
* L-Fuculose 1-phosphate <=> Glycerone phosphate. L-Fuculose 1-phosphate <=> Glycerone phosphate + (S)-Lactaldehyde (R02262, EC 4.1.2.17). Catalysed by L-fuculose-phosphate aldolase: Anae109_0362.
* L-Asparagine <=> L-Aspartate. L-Asparagine + H2O <=> L-Aspartate + Ammonia (R00485, EC 3.5.1.1). Catalysed by L-asparaginase: Anae109_3508; L-asparaginase / beta-aspartyl-peptidase: Anae109_1503.
* L-Asparagine <=> L-Aspartate. ATP + L-Aspartate + L-Glutamine + H2O <=> AMP + Diphosphate + L-Asparagine + L-Glutamate (R00578, EC 6.3.5.4). Catalysed by asparagine synthase (glutamine-hydrolysing): Anae109_1247.
* ITP <=> IMP. ITP + H2O <=> IMP + Diphosphate (R00720, EC 3.6.1.66). Catalysed by XTP/dITP diphosphohydrolase: Anae109_3424; nucleoside triphosphate diphosphatase: Anae109_2716.
* ITP <=> IDP. ATP + IDP <=> ADP + ITP (R00722, EC 2.7.4.6). Catalysed by nucleoside-diphosphate kinase: Anae109_2182.
* Ethanol <=> Acetaldehyde. Ethanol + NADP+ <=> Acetaldehyde + NADPH + H+ (R00746, EC 1.1.1.2). Catalysed by alcohol dehydrogenase (NADP+): Anae109_2974, Anae109_3207, Anae109_3208.
* Ethanol <=> Acetaldehyde. Ethanol + NAD+ <=> Acetaldehyde + NADH + H+ (R00754, EC 1.1.1.1). Catalysed by alcohol dehydrogenase: Anae109_2555; alcohol dehydrogenase, propanol-preferring: Anae109_3065, Anae109_4129.
* Dolichyl phosphate D-mannose <=> GDP-mannose + Dolichyl phosphate. GDP-mannose + Dolichyl phosphate <=> GDP + Dolichyl phosphate D-mannose (R01009, EC 2.4.1.83). Catalysed by dolichol-phosphate mannosyltransferase: Anae109_2588.
* D-Ribose <=> D-Ribose 5-phosphate. ATP + D-Ribose <=> ADP + D-Ribose 5-phosphate (R01051, EC 2.7.1.15). Catalysed by ribokinase: Anae109_2912.
* ADP-ribose <=> D-Ribose 5-phosphate. ADP-ribose + H2O <=> AMP + D-Ribose 5-phosphate (R01054, EC 3.6.1.13, 3.6.1.-). Catalysed by ADP-ribose diphosphatase: Anae109_1255.
* Butanoylphosphate <=> Butanoyl-CoA. Butanoyl-CoA + Orthophosphate <=> CoA + Butanoylphosphate (R01174, EC 2.3.1.19). Catalysed by phosphate butyryltransferase: Anae109_0044.
* O-Acetyl-L-homoserine <=> L-Homocysteine. O-Acetyl-L-homoserine + Hydrogen sulfide <=> L-Homocysteine + Acetate (R01287, EC 2.5.1.49). Catalysed by O-acetylhomoserine (thiol)-lyase: Anae109_0967.
* Acyl-[acyl-carrier protein] <=> trans-2,3-Dehydroacyl-[acyl-carrier protein]. Acyl-[acyl-carrier protein] + NADP+ <=> trans-2,3-Dehydroacyl-[acyl-carrier protein] + NADPH + H+ (R01404, EC 1.3.1.10). Catalysed by enoyl-[acyl-carrier protein] reductase I: Anae109_3591.
* Cob(I)alamin <=> Cobamide coenzyme. ATP + Cob(I)alamin <=> Triphosphate + Cobamide coenzyme (R01492, EC 2.5.1.17). Catalysed by cob(I)alamin adenosyltransferase: Anae109_3587.
* Deoxycytidine <=> dCMP. dCMP + H2O <=> Deoxycytidine + Orthophosphate (R01664, EC 3.1.3.5). Catalysed by 5'/3'-nucleotidase: Anae109_0790.
* Butanoylphosphate <=> Butanoic acid. ATP + Butanoic acid <=> ADP + Butanoylphosphate (R01688, EC 2.7.2.7). Catalysed by butyrate kinase: Anae109_0045.
* Pyridoxal <=> Pyridoxine. Pyridoxine + NADP+ <=> Pyridoxal + NADPH + H+ (R01708, EC 1.1.1.65). Catalysed by pyridoxine 4-dehydrogenase: Anae109_1564.
* Pyridoxal <=> Pyridoxamine. Pyridoxamine + H2O + Oxygen <=> Pyridoxal + Ammonia + Hydrogen peroxide (R01710, EC 1.4.3.5). Catalysed by pyridoxamine 5'-phosphate oxidase: Anae109_1699.
* Pyridoxal <=> Pyridoxine. Pyridoxine + Oxygen <=> Pyridoxal + Hydrogen peroxide (R01711, EC 1.4.3.5). Catalysed by pyridoxamine 5'-phosphate oxidase: Anae109_1699.
* (R)-S-Lactoylglutathione <=> (R)-Lactate. (R)-S-Lactoylglutathione + H2O <=> Glutathione + (R)-Lactate (R01736, EC 3.1.2.6). Catalysed by hydroxyacylglutathione hydrolase: Anae109_1866, Anae109_3590.
* O-Acetyl-L-homoserine <=> L-Homoserine. Acetyl-CoA + L-Homoserine <=> CoA + O-Acetyl-L-homoserine (R01776, EC 2.3.1.31). Catalysed by homoserine O-acetyltransferase/O-succinyltransferase: Anae109_2430.
* O-Acetyl-L-homoserine <=> L-Homocysteine. O-Acetyl-L-homoserine + Thiosulfate + Thioredoxin + H+ <=> L-Homocysteine + Sulfite + Thioredoxin disulfide + Acetate (R02026). Catalysed by cystathionine gamma-synthase: Anae109_1737, Anae109_3196; O-acetylhomoserine (thiol)-lyase: Anae109_0967.
* Nicotinamide-beta-riboside <=> Nicotinamide. Nicotinamide-beta-riboside + Orthophosphate <=> Nicotinamide + alpha-D-Ribose 1-phosphate (R02294, EC 2.4.2.1). Catalysed by purine-nucleoside phosphorylase: Anae109_0663.
* Nicotinamide-beta-riboside <=> Nicotinamide D-ribonucleotide. Nicotinamide D-ribonucleotide + H2O <=> Nicotinamide-beta-riboside + Orthophosphate (R02323, EC 3.1.3.5). Catalysed by 5'/3'-nucleotidase: Anae109_0790.
* Nicotinamide D-ribonucleotide <=> NAD+. NAD+ + H2O <=> AMP + Nicotinamide D-ribonucleotide (R00103, EC 3.6.1.9). Catalysed by nucleoside triphosphate diphosphatase: Anae109_2716.
* Nicotinamide D-ribonucleotide <=> NAD+. ATP + Nicotinamide D-ribonucleotide <=> Diphosphate + NAD+ (R00137, EC 2.7.7.18). Catalysed by nicotinate-nucleotide adenylyltransferase: Anae109_1464.
* Deoxycytidine <=> Deoxyuridine. Deoxycytidine + H2O <=> Deoxyuridine + Ammonia (R02485, EC 3.5.4.5). Catalysed by cytidine deaminase: Anae109_0665.
* Deoxyuridine <=> dUMP. dUMP + H2O <=> Deoxyuridine + Orthophosphate (R02102, EC 3.1.3.5). Catalysed by 5'/3'-nucleotidase: Anae109_0790.
* Deoxyuridine <=> Uracil. Deoxyuridine + Orthophosphate <=> Uracil + 2-Deoxy-D-ribose 1-phosphate (R02484, EC 2.4.2.2, 2.4.2.1). Catalysed by pyrimidine-nucleoside phosphorylase: Anae109_0662; purine-nucleoside phosphorylase: Anae109_0663.
* (R)-S-Lactoylglutathione <=> Methylglyoxal. (R)-S-Lactoylglutathione <=> Glutathione + Methylglyoxal (R02530, EC 4.4.1.5). Catalysed by lactoylglutathione lyase: Anae109_2364.
* beta-D-Fructose 6-phosphate <=> alpha-D-Glucose 6-phosphate. alpha-D-Glucose 6-phosphate <=> beta-D-Fructose 6-phosphate (R02740, EC 5.3.1.9). Catalysed by glucose-6-phosphate isomerase: Anae109_2086.
* 2-Deoxy-D-ribose 1-phosphate <=> 2-Deoxy-D-ribose 5-phosphate (R02749, EC 5.4.2.7). Catalysed by phosphopentomutase: Anae109_0951.
* 2-Deoxy-D-ribose 5-phosphate <=> D-Glyceraldehyde 3-phosphate. 2-Deoxy-D-ribose 5-phosphate <=> D-Glyceraldehyde 3-phosphate + Acetaldehyde (R01066, EC 4.1.2.4). Catalysed by deoxyribose-phosphate aldolase: Anae109_0950.
* 2-Deoxy-D-ribose 5-phosphate <=> Deoxyribose. 2-Deoxy-D-ribose 5-phosphate + ADP <=> Deoxyribose + ATP (R02750, EC 2.7.1.15). Catalysed by ribokinase: Anae109_2912.
* 3-Oxoacyl-[acyl-carrier protein] <=> (3R)-3-Hydroxyacyl-[acyl-carrier protein]. (3R)-3-Hydroxyacyl-[acyl-carrier protein] + NADP+ <=> 3-Oxoacyl-[acyl-carrier protein] + NADPH + H+ (R02767, EC 1.1.1.100). Catalysed by 3-oxoacyl-[acyl-carrier protein] reductase: Anae109_1889, Anae109_2552, Anae109_2737, Anae109_3255, Anae109_3601, Anae109_4404.
* (3R)-3-Hydroxyacyl-[acyl-carrier protein] <=> trans-2,3-Dehydroacyl-[acyl-carrier protein]. (3R)-3-Hydroxyacyl-[acyl-carrier protein] <=> trans-2,3-Dehydroacyl-[acyl-carrier protein] + H2O (R10208, EC 4.2.1.59). Catalysed by 3-hydroxyacyl-[acyl-carrier-protein] dehydratase: Anae109_1123.
* UDP-N-acetylmuramoyl-L-alanine <=> UDP-N-acetylmuramoyl-L-alanyl-D-glutamate. ATP + UDP-N-acetylmuramoyl-L-alanine + D-Glutamate <=> ADP + Orthophosphate + UDP-N-acetylmuramoyl-L-alanyl-D-glutamate (R02783, EC 6.3.2.9). Catalysed by UDP-N-acetylmuramoylalanine--D-glutamate ligase: Anae109_3882.
* UDP-N-acetylmuramoyl-L-alanyl-gamma-D-glutamyl-L-lysine <=> UDPMurNAc(oyl-L-Ala-D-gamma-Glu-L-Lys-D-Ala-D-Ala). ATP + UDP-N-acetylmuramoyl-L-alanyl-gamma-D-glutamyl-L-lysine + D-Alanyl-D-alanine <=> ADP + Orthophosphate + UDPMurNAc(oyl-L-Ala-D-gamma-Glu-L-Lys-D-Ala-D-Ala) (R04573, EC 6.3.2.10). Catalysed by UDP-N-acetylmuramoyl-tripeptide--D-alanyl-D-alanine ligase: Anae109_3880.
* UDPMurNAc(oyl-L-Ala-D-gamma-Glu-L-Lys-D-Ala-D-Ala) <=> MurAc(oyl-L-Ala-D-gamma-Glu-L-Lys-D-Ala-D-Ala)-diphospho-undecaprenol. UDPMurNAc(oyl-L-Ala-D-gamma-Glu-L-Lys-D-Ala-D-Ala) + di-trans,poly-cis-Undecaprenyl phosphate <=> UMP + MurAc(oyl-L-Ala-D-gamma-Glu-L-Lys-D-Ala-D-Ala)-diphospho-undecaprenol (R05629, EC 2.7.8.13). Catalysed by phospho-N-acetylmuramoyl-pentapeptide-transferase: Anae109_3881.
* MurAc(oyl-L-Ala-D-gamma-Glu-L-Lys-D-Ala-D-Ala)-diphospho-undecaprenol <=> Undecaprenyl-diphospho-N-acetylmuramoyl-(N-acetylglucosamine)-L-alanyl-gamma-D-glutamyl-L-lysyl-D-alanyl-D-alanine. MurAc(oyl-L-Ala-D-gamma-Glu-L-Lys-D-Ala-D-Ala)-diphospho-undecaprenol + UDP-N-acetyl-alpha-D-glucosamine <=> Undecaprenyl-diphospho-N-acetylmuramoyl-(N-acetylglucosamine)-L-alanyl-gamma-D-glutamyl-L-lysyl-D-alanyl-D-alanine + UDP (R05662, EC 2.4.1.227). Catalysed by UDP-N-acetylglucosamine--N-acetylmuramyl-(pentapeptide) pyrophosphoryl-undecaprenol N-acetylglucosamine transferase: Anae109_3884.
* XTP <=> Xanthosine 5'-phosphate. XTP + H2O <=> Xanthosine 5'-phosphate + Diphosphate (R02720, EC 3.6.1.66). Catalysed by XTP/dITP diphosphohydrolase: Anae109_3424.
* Pantetheine <=> Pantetheine 4'-phosphate. ATP + Pantetheine <=> ADP + Pantetheine 4'-phosphate (R02971, EC 2.7.1.33). Catalysed by type III pantothenate kinase: Anae109_1480.
* UDP-N-acetylmuramoyl-L-alanine <=> UDP-N-acetylmuramate. ATP + UDP-N-acetylmuramate + L-Alanine <=> ADP + Orthophosphate + UDP-N-acetylmuramoyl-L-alanine (R03193, EC 6.3.2.8). Catalysed by UDP-N-acetylmuramate--alanine ligase: Anae109_3885.
* O-Acetyl-L-homoserine <=> L-Cystathionine. O-Acetyl-L-homoserine + L-Cysteine <=> L-Cystathionine + Acetate (R03217, EC 2.5.1.48). Catalysed by cystathionine gamma-synthase: Anae109_1737, Anae109_3196.
* 2-Carboxy-2,5-dihydro-5-oxofuran-2-acetate <=> 2-Oxo-2,3-dihydrofuran-5-acetate. 2-Carboxy-2,5-dihydro-5-oxofuran-2-acetate <=> 2-Oxo-2,3-dihydrofuran-5-acetate + CO2 (R03470, EC 4.1.1.44). Catalysed by 4-carboxymuconolactone decarboxylase: Anae109_1693.
* 2',3'-Cyclic AMP <=> 3'-AMP. 2',3'-Cyclic AMP + H2O <=> 3'-AMP (R03537, EC 3.1.4.16). Catalysed by 2',3'-cyclic-nucleotide 2'-phosphodiesterase: Anae109_1095.
* 3'-AMP <=> Adenosine. 3'-AMP + H2O <=> Adenosine + Orthophosphate (R01562, EC 3.1.3.6). Catalysed by 5'/3'-nucleotidase: Anae109_0790.
* 2',3'-Cyclic UMP <=> 3'-UMP. 2',3'-Cyclic UMP + H2O <=> 3'-UMP (R03538, EC 3.1.4.16). Catalysed by 2',3'-cyclic-nucleotide 2'-phosphodiesterase: Anae109_1095.
* 3'-UMP <=> Uridine. 3'-UMP + H2O <=> Uridine + Orthophosphate (R01877, EC 3.1.3.6). Catalysed by 5'/3'-nucleotidase: Anae109_0790.
* Carbamate <=> Carbamoyl phosphate. ATP + Carbamate <=> ADP + Carbamoyl phosphate (R01395, EC 6.3.5.5). Catalysed by carbamoyl-phosphate synthase large subunit: Anae109_2072, Anae109_2623; carbamoyl-phosphate synthase small subunit: Anae109_2191.
* D-Allose 6-phosphate <=> D-Allulose 6-phosphate (R09030, EC 5.3.1.6). Catalysed by ribose 5-phosphate isomerase B: Anae109_2026.
* L-Selenocysteine <=> L-Alanine + Hydrogen selenide. L-Selenocysteine + Reduced acceptor <=> Hydrogen selenide + L-Alanine + Acceptor (R03599, EC 4.4.1.16). Catalysed by cysteine desulfurase / selenocysteine lyase: Anae109_0906.
* Hydrogen selenide <=> Selenophosphoric acid. ATP + Hydrogen selenide + H2O <=> AMP + Selenophosphoric acid + Orthophosphate (R03595, EC 2.7.9.3). Catalysed by selenide, water dikinase: Anae109_3427.
* Selenophosphoric acid <=> L-Selenocysteinyl-tRNA(Sec). L-Seryl-tRNA(Sec) + Selenophosphoric acid <=> L-Selenocysteinyl-tRNA(Sec) + Orthophosphate (R08219, EC 2.9.1.1). Catalysed by L-seryl-tRNA(Ser) seleniumtransferase: Anae109_4157.
* Glutaminyl-tRNA <=> L-Glutamine. ATP + L-Glutamine + tRNA(Gln) <=> AMP + Diphosphate + Glutaminyl-tRNA (R03652, EC 6.1.1.18). Catalysed by glutaminyl-tRNA synthetase: Anae109_1263.
* Phylloquinone <=> Phylloquinol. Phylloquinone + NADH + H+ <=> Phylloquinol + NAD+ (R03816, EC 1.6.5.2). Catalysed by NAD(P)H dehydrogenase (quinone): Anae109_3275.
* Glutaminyl-tRNA <=> L-Glutamyl-tRNA(Gln). Glutaminyl-tRNA + L-Glutamate + Orthophosphate + ADP <=> L-Glutamyl-tRNA(Gln) + L-Glutamine + ATP + H2O (R03905, EC 6.3.5.7). Catalysed by aspartyl-tRNA(Asn)/glutamyl-tRNA(Gln) amidotransferase subunit A: Anae109_0507.
* 2',3'-Cyclic CMP <=> 3'-CMP. 2',3'-Cyclic CMP + H2O <=> 3'-CMP (R03929, EC 3.1.4.16). Catalysed by 2',3'-cyclic-nucleotide 2'-phosphodiesterase: Anae109_1095.
* 3'-CMP <=> Cytidine. 3'-CMP + H2O <=> Cytidine + Orthophosphate (R02370, EC 3.1.3.6). Catalysed by 5'/3'-nucleotidase: Anae109_0790.
* 3-Hydroxyisovaleryl-CoA <=> 3-Methylcrotonyl-CoA. 3-Hydroxyisovaleryl-CoA <=> 3-Methylcrotonyl-CoA + H2O (R04137, EC 4.2.1.17). Catalysed by 3-hydroxyacyl-CoA dehydrogenase / enoyl-CoA hydratase / 3-hydroxybutyryl-CoA epimerase: Anae109_4162.
* (2S,3S)-3-Hydroxy-2-methylbutanoyl-CoA <=> 2-Methylacetoacetyl-CoA. (2S,3S)-3-Hydroxy-2-methylbutanoyl-CoA + NAD+ <=> 2-Methylacetoacetyl-CoA + NADH + H+ (R04203, EC 1.1.1.35). Catalysed by 3-hydroxyacyl-CoA dehydrogenase / enoyl-CoA hydratase / 3-hydroxybutyryl-CoA epimerase: Anae109_4162.
* (2S,3S)-3-Hydroxy-2-methylbutanoyl-CoA <=> 2-Methylbut-2-enoyl-CoA. (2S,3S)-3-Hydroxy-2-methylbutanoyl-CoA <=> 2-Methylbut-2-enoyl-CoA + H2O (R04204, EC 4.2.1.17). Catalysed by 3-hydroxyacyl-CoA dehydrogenase / enoyl-CoA hydratase / 3-hydroxybutyryl-CoA epimerase: Anae109_4162.
* 2-Methylbut-2-enoyl-CoA <=> (S)-2-Methylbutanoyl-CoA. (S)-2-Methylbutanoyl-CoA + Acceptor <=> 2-Methylbut-2-enoyl-CoA + Reduced acceptor (R03172, EC 1.3.8.1, 1.3.8.7). Catalysed by butyryl-CoA dehydrogenase: Anae109_2136; acyl-CoA dehydrogenase: Anae109_1179.
* Phenylpropanoate <=> cis-3-(Carboxy-ethyl)-3,5-cyclo-hexadiene-1,2-diol. Phenylpropanoate + Oxygen + NADH + H+ <=> cis-3-(Carboxy-ethyl)-3,5-cyclo-hexadiene-1,2-diol + NAD+ (R06782, EC 1.14.12.19). Catalysed by 3-phenylpropionate/trans-cinnamate dioxygenase ferredoxin reductase component: Anae109_1586.
* 5-Hydroxykynurenamine <=> 5-Hydroxykynurenine. 5-Hydroxykynurenamine + CO2 <=> 5-Hydroxykynurenine (R04909, EC 4.1.1.28). Catalysed by aromatic-L-amino-acid/L-tryptophan decarboxylase: Anae109_1428.
* Se-Methyl-L-selenocysteine <=> Methaneselenol. Se-Methyl-L-selenocysteine + H2O <=> Pyruvate + Ammonia + Methaneselenol (R09366, EC 4.4.1.1). Catalysed by cystathionine gamma-lyase: Anae109_3845.
* L-Selenocysteine <=> L-Selenocystathionine. O-Phosphorylhomoserine + L-Selenocysteine <=> L-Selenocystathionine + Orthophosphate (R04944, EC 2.5.1.48). Catalysed by cystathionine gamma-synthase: Anae109_1737, Anae109_3196.
* Selenohomocysteine <=> L-Selenomethionine. Selenohomocysteine + 5-Methyltetrahydropteroyltri-L-glutamate <=> L-Selenomethionine + Tetrahydropteroyltri-L-glutamate (R09365, EC 2.1.1.13). Catalysed by 5-methyltetrahydrofolate--homocysteine methyltransferase: Anae109_0087, Anae109_2040.
* L-Selenomethionine <=> Methaneselenol. L-Selenomethionine + H2O <=> Methaneselenol + Ammonia + 2-Oxobutanoate (R04770, EC 4.4.1.1). Catalysed by cystathionine gamma-lyase: Anae109_3845.
* L-Selenomethionine <=> Selenomethionyl-tRNA(Met). ATP + L-Selenomethionine + tRNA(Met) <=> AMP + Diphosphate + Selenomethionyl-tRNA(Met) (R04773, EC 6.1.1.10). Catalysed by methionyl-tRNA synthetase: Anae109_2449, Anae109_3095.
* L-Selenocysteine <=> L-Selenocystathionine. O-Succinyl-L-homoserine + L-Selenocysteine <=> L-Selenocystathionine + Succinate (R04946, EC 2.5.1.48). Catalysed by cystathionine gamma-synthase: Anae109_1737, Anae109_3196.
* 2',3'-Cyclic GMP <=> Guanosine 3'-phosphate. 2',3'-Cyclic GMP + H2O <=> Guanosine 3'-phosphate (R05135, EC 3.1.4.16). Catalysed by 2',3'-cyclic-nucleotide 2'-phosphodiesterase: Anae109_1095.
* Guanosine 3'-phosphate <=> Guanosine. Guanosine 3'-phosphate + H2O <=> Guanosine + Orthophosphate (R02148, EC 3.1.3.6). Catalysed by 5'/3'-nucleotidase: Anae109_0790.
* trans-3-Chloroallyl aldehyde <=> trans-3-Chloro-2-propene-1-ol. trans-3-Chloro-2-propene-1-ol + NAD+ <=> trans-3-Chloroallyl aldehyde + NADH + H+ (R05233, EC 1.1.1.1). Catalysed by alcohol dehydrogenase: Anae109_2555; alcohol dehydrogenase, propanol-preferring: Anae109_3065, Anae109_4129.
* cis-3-Chloroallyl aldehyde <=> cis-3-Chloro-2-propene-1-ol. cis-3-Chloro-2-propene-1-ol + NAD+ <=> cis-3-Chloroallyl aldehyde + NADH + H+ (R05234, EC 1.1.1.1). Catalysed by alcohol dehydrogenase: Anae109_2555; alcohol dehydrogenase, propanol-preferring: Anae109_3065, Anae109_4129.
* Chloroacetic acid <=> Glycolate. Chloroacetic acid + H2O <=> Glycolate + Hydrochloric acid (R05287, EC 3.8.1.2, 3.8.1.3). Catalysed by 2-haloacid dehalogenase: Anae109_1202; haloacetate dehalogenase: Anae109_0481.
* L-Allothreonine <=> Glycine. L-Allothreonine <=> Glycine + Acetaldehyde (R06171, EC 4.1.2.48). Catalysed by threonine aldolase: Anae109_0983, Anae109_3740.
* Linamarin <=> Acetone cyanohydrin. Linamarin + H2O <=> Acetone cyanohydrin + beta-D-Glucose (R10040, EC 3.2.1.21). Catalysed by beta-glucosidase: Anae109_3267.
* Propan-2-ol <=> Acetone. Propan-2-ol + NAD+ <=> Acetone + NADH + H+ (R10703, EC 1.1.1.-). Catalysed by alcohol dehydrogenase: Anae109_0322.
* L-Allothreonine <=> L-2-Amino-3-oxobutanoic acid. L-Allothreonine + NADP+ <=> L-2-Amino-3-oxobutanoic acid + NADPH + H+ (R10851, EC 1.1.1.381). Catalysed by 3-hydroxy acid dehydrogenase / malonic semialdehyde reductase: Anae109_1109.
* (S)-2-Aminobutanoate <=> 2-Oxobutanoate. (S)-2-Aminobutanoate + 2-Oxoglutarate <=> 2-Oxobutanoate + L-Glutamate (R10991, EC 2.6.1.42). Catalysed by branched-chain amino acid aminotransferase: Anae109_1102, Anae109_2639.
* (S)-2-Aminobutanoate <=> gamma-L-Glutamyl-L-2-aminobutyrate. ATP + L-Glutamate + (S)-2-Aminobutanoate <=> ADP + Orthophosphate + gamma-L-Glutamyl-L-2-aminobutyrate (R10993, EC 6.3.2.2). Catalysed by glutamate---cysteine ligase: Anae109_3913.
* Dextran <=> Isomaltose (R11309, EC 3.2.1.11). Catalysed by dextranase: Anae109_3331.
* Acyl-[acyl-carrier protein] <=> Acyl phosphate. Acyl-[acyl-carrier protein] + Orthophosphate <=> Acyl phosphate + Acyl-carrier protein (R12240, EC 2.3.1.274). Catalysed by phosphate acyltransferase: Anae109_2740.
* Daidzin <=> Daidzein. Daidzin + H2O <=> Daidzein + beta-D-Glucose (R13051, EC 3.2.1.21). Catalysed by beta-glucosidase: Anae109_3267.
* Acyl-[acyl-carrier protein] + Malonyl-[acyl-carrier protein] <=> 3-Oxoacyl-[acyl-carrier protein] + CO2 + Acyl-carrier protein (R02768, EC 2.3.1.179). Catalysed by 3-oxoacyl-[acyl-carrier-protein] synthase II: Anae109_2735.

## Other genes on the map
* Anae109_1218: cytochrome c oxidase subunit I [K00404; EC 7.1.1.9]
* Anae109_1219: cytochrome c oxidase, cbb3-type, subunit II [K00405]
* Anae109_2085: Stearoyl-CoA 9-desaturase [K00507; EC 1.14.19.1]
* Anae109_4497: ATP synthase F1, alpha subunit [K02111; EC 7.1.2.2, 7.2.2.1]
* Anae109_4495: ATP synthase F1, beta subunit [K02112; EC 7.1.2.2, 7.2.2.1]
* Anae109_4498: ATP synthase F1, delta subunit [K02113]
* Anae109_4494: ATP synthase F1, epsilon subunit [K02114]
* Anae109_4496: ATP synthase F1, gamma subunit [K02115]
* Anae109_2564: H+transporting two-sector ATPase alpha/beta subunit central region [K02117; EC 7.1.2.2, 7.2.2.1]
* Anae109_2563: H+transporting two-sector ATPase alpha/beta subunit central region [K02118]
* subunit: V/A-type H+/Na+-transporting ATPase subunit D [K02120]
* Anae109_2567: H+transporting two-sector ATPase E subunit [K02121]
* Anae109_2565: V-type ATP synthase, F subunit [K02122]
* Anae109_2569: V-type ATPase 116 kDa subunit [K02123]
* Anae109_0849: Cytochrome c oxidase subunit I type [K02274; EC 7.1.1.9]
* Anae109_2861: Cytochrome-c oxidase [K02274; EC 7.1.1.9]
* Anae109_0848: Cytochrome c oxidase subunit II [K02275; EC 7.1.1.9]
* Anae109_2862: cytochrome c oxidase subunit II [K02275; EC 7.1.1.9]
* Anae109_0850: cytochrome c oxidase subunit III [K02276; EC 7.1.1.9]
* Anae109_2860: cytochrome c oxidase subunit III [K02276; EC 7.1.1.9]
* Anae109_2864: cytochrome c oxidase subunit III [K02276; EC 7.1.1.9]
* Anae109_0851: caa(3)-type oxidase, subunit IV [K02277; EC 7.1.1.9]
* Anae109_2863: caa(3)-type oxidase, subunit IV [K02277; EC 7.1.1.9]
* Anae109_2581: lipopolysaccharide heptosyltransferase II [K02843; EC 2.4.99.24]
* Anae109_3878: Peptidoglycan glycosyltransferase [K03587; EC 3.4.16.4]
* Anae109_1903: monofunctional biosynthetic peptidoglycan transglycosylase [K03814; EC 2.4.99.28]
* Anae109_1051: NADH dehydrogenase [K03885; EC 1.6.5.9]
* Anae109_1625: FAD-dependent pyridine nucleotide-disulphide oxidoreductase [K03885; EC 1.6.5.9]
* Anae109_0386: penicillin-binding protein transpeptidase [K05364]
* Anae109_0060: penicillin-binding protein, 1A family [K05366; EC 2.4.99.28, 3.4.16.4]
* Anae109_3405: penicillin-binding protein, 1A family [K05366; EC 2.4.99.28, 3.4.16.4]
* Anae109_1370: Peptidoglycan glycosyltransferase [K05515; EC 3.4.16.4]
* Anae109_3925: D-alanyl-D-alanine carboxypeptidase/D-alanyl-D-alanine-endopeptidase [K07259; EC 3.4.16.4, 3.4.21.-]
* Anae109_2405: cytochrome c class I [K08906]
* Anae109_2357: fatty acid desaturase [K22769; EC 1.14.19.-]
* Anae109_1215: NAD-dependent epimerase/dehydratase [K28561; EC 1.-.-.-]

## Modules complete in this genome
* Valine/isoleucine biosynthesis, pyruvate => valine / 2-oxobutanoate => isoleucine (M00019)
* Serine biosynthesis, glycerate-3P => serine (M00020)
* Cysteine biosynthesis, serine => cysteine (M00021)
* Tryptophan biosynthesis, chorismate => tryptophan (M00023)
* C10-C20 isoprenoid biosynthesis, bacteria (M00364)
* Ornithine biosynthesis, glutamate => ornithine (M00028)
* Adenine ribonucleotide biosynthesis, IMP => ADP,ATP (M00049)
* Guanine ribonucleotide biosynthesis, IMP => GDP,GTP (M00050)
* Pyrimidine ribonucleotide biosynthesis, UMP => UDP/UTP,CDP/CTP (M00052)
* beta-Oxidation, acyl-CoA synthesis (M00086)
* Cysteine biosynthesis, homocysteine + serine => cysteine (M00338)
* NADH:quinone oxidoreductase, prokaryotes (M00144)
* Citrate cycle, first carbon oxidation, oxaloacetate => 2-oxoglutarate (M00010)
* Citrate cycle, second carbon oxidation, 2-oxoglutarate => oxaloacetate (M00011)
* Glyoxylate cycle (M00012)
* Glycolysis, core module involving three-carbon compounds (M00002)
* Pentose phosphate pathway (Pentose phosphate cycle) (M00004)
* PRPP biosynthesis, ribose-5P => PRPP (M00005)
* Pentose phosphate pathway, oxidative phase, glucose-6P => ribulose-5P (M00006)
* Glycolysis (Embden-Meyerhof pathway), glucose => pyruvate (M00001)
* Pantothenate biosynthesis, valine/L-aspartate => pantothenate (M00119)
* Pentose phosphate pathway, non-oxidative phase, fructose-6P => ribose-5P (M00007)
* Citrate cycle (TCA cycle, Krebs cycle) (M00009)
* Proline biosynthesis, glutamate => proline (M00015)
* Lysine biosynthesis, succinyl-DAP pathway, aspartate => lysine (M00016)
* Threonine biosynthesis, aspartate => homoserine => threonine (M00018)
* Coenzyme A biosynthesis, pantothenate => CoA (M00120)
* Heme biosynthesis, plants and bacteria, glutamate => heme (M00121)
* Biotin biosynthesis, pimeloyl-ACP/CoA => biotin (M00123)
* C5 isoprenoid biosynthesis, non-mevalonate pathway (M00096)
* Assimilatory sulfate reduction, sulfate => H2S (M00176)
* Cytochrome c oxidase, prokaryotes (M00155)
* UDP-Glc biosynthesis, Glc => UDP-Glc (M00549)
* Glycine cleavage system (M00621)
* Trehalose biosynthesis, D-glucose-1P => trehalose (M00565)
* Isoleucine biosynthesis, threonine => 2-oxobutanoate => isoleucine (M00570)
* Pimeloyl-ACP biosynthesis, BioC-BioH pathway, malonyl-ACP => pimeloyl-ACP (M00572)
* F-type ATPase, prokaryotes and chloroplasts (M00157)
* Phosphate acetyltransferase-acetate kinase pathway, acetyl-CoA => acetate (M00579)
* Leucine biosynthesis, 2-oxoisovalerate => 2-oxoisocaproate (M00432)
* Fatty acid biosynthesis, initiation (M00082)
* Fatty acid biosynthesis, elongation (M00083)
* Pyruvate oxidation, pyruvate => acetyl-CoA (M00307)
* beta-Oxidation (M00087)
* Phosphatidylethanolamine (PE) biosynthesis, PA => PS => PE (M00093)
* CAM (Crassulacean acid metabolism), light (M00169)
* Nitrogen fixation, nitrogen => ammonia (M00175)
* Arginine biosynthesis, ornithine => arginine (M00844)
* Siroheme biosynthesis, glutamyl-tRNA => siroheme (M00846)
* Glycogen biosynthesis, glucose-1P => glycogen/starch (M00854)
* Lipoic acid biosynthesis, plants and bacteria, octanoyl-ACP => dihydrolipoyl-E2/H (M00881)
* UDP-GlcNAc biosynthesis, prokaryotes, Fru-6P => UDP-GlcNAc (M00909)
* UDP-MurNAc biosynthesis, Fru-6P => UDP-MurNAc (M00995)
* GDP-L-Fuc biosynthesis, GDP-Man => GDP-L-Fuc (M01016)
* PreQ1 biosynthesis, GTP => 7-Aminomethyl-7-deazaguanine (M00988)
* UDP-GlcA/GalA biosynthesis, UDP-Glc => UDP-GlcA => UDP-GalA (M00999)
* GDP-Man biosynthesis, Fru-6P => GDP-Man (M01000)

## Related pathways
* Glycolysis / Gluconeogenesis; Citrate cycle (TCA cycle); Pentose phosphate pathway; Pentose and glucuronate interconversions; Fructose and mannose metabolism; Galactose metabolism; Ascorbate and aldarate metabolism; Fatty acid biosynthesis; Fatty acid degradation; Ubiquinone and other terpenoid-quinone biosynthesis; Oxidative phosphorylation; Arginine biosynthesis; Purine metabolism; Pyrimidine metabolism; Alanine, aspartate and glutamate metabolism; Glycine, serine and threonine metabolism; Monobactam biosynthesis; Cysteine and methionine metabolism; Valine, leucine and isoleucine degradation; Valine, leucine and isoleucine biosynthesis; Lysine biosynthesis; Lysine degradation; Arginine and proline metabolism; Carbapenem biosynthesis; Histidine metabolism; Tyrosine metabolism; Phenylalanine metabolism; Chlorocyclohexane and chlorobenzene degradation; Benzoate degradation; Tryptophan metabolism; Phenylalanine, tyrosine and tryptophan biosynthesis; Novobiocin biosynthesis; beta-Alanine metabolism; Taurine and hypotaurine metabolism; Selenocompound metabolism; Cyanoamino acid metabolism; D-Amino acid metabolism; Glutathione metabolism; Starch and sucrose metabolism; Amino sugar and nucleotide sugar metabolism; Streptomycin biosynthesis; Polyketide sugar unit biosynthesis; Acarbose and validamycin biosynthesis; Lipopolysaccharide biosynthesis; O-Antigen nucleotide sugar biosynthesis; Exopolysaccharide biosynthesis; Peptidoglycan biosynthesis; Teichoic acid biosynthesis; Glycerolipid metabolism; Inositol phosphate metabolism; Glycerophospholipid metabolism; alpha-Linolenic acid metabolism; Pyruvate metabolism; Chloroalkane and chloroalkene degradation; Naphthalene degradation; Aminobenzoate degradation; Glyoxylate and dicarboxylate metabolism; Propanoate metabolism; Styrene degradation; Butanoate metabolism; C5-Branched dibasic acid metabolism; One carbon pool by folate; Methane metabolism; Carbon fixation by Calvin cycle; Other carbon fixation pathways; Thiamine metabolism; Riboflavin metabolism; Vitamin B6 metabolism; Nicotinate and nicotinamide metabolism; Pantothenate and CoA biosynthesis; Biotin metabolism; Lipoic acid metabolism; Folate biosynthesis; Porphyrin metabolism; Terpenoid backbone biosynthesis; Carotenoid biosynthesis; Pinene, camphor and geraniol degradation; Sesquiterpenoid and triterpenoid biosynthesis; Nitrogen metabolism; Sulfur metabolism; Caprolactam degradation; Degradation of flavonoids; Biosynthesis of various plant secondary metabolites; Biosynthesis of unsaturated fatty acids
